iGC535_Methane (abzuniga22/gem3): Extracellular exchange
Organism: Nitrosomonas europaea
106 reactions.

Boundary reactions, exit, both ways: Bicarbonate; O2; Calcium; Chloride; Co2+; Copper; Fe2+; H+; H2O; Potassium; Magnesium; Manganese; Molybdate; Sodium; Ammonium; Phosphate; Sulfate; Zinc; Benzaldehyde; 4-Chlorophenol; 2-Naphtol; 1-Naphtol.
Boundary reactions, exit, leaves the system: Acetate; D-Alanine; D-Alanyl-D-alanine; Allantoin; L-Arabinose; L-Arginine; L-Asparagine; L-Aspartate; R R 2 3 Butanediol; Biotin; Butanol; Butyrate (n-C4:0); L-Citrulline; Carbon monoxide; CO2; Cytosine; L-Cysteine; Ethanol; Folate; Formate; D-Fructose; D-Galactose; D-Galactonate; D-Galacturonate; D-Glucose; D-Gluconate; D-Glucuronate; L-Glutamine; L-Glutamate; Glycine; Glycine betaine; Glycerol; Hydrogen; L-Histidine; L-Isoleucine; D-Lactate; L-Lactate; L-Leucine; L-Lysine; Maltose; Maltohexaose; Maltotriose; D-Mannose; L-Methionine; Two linked disacharide tetrapeptide and tripeptide murein units (uncrosslinked, middle of chain); Two linked disacharide tetrapeptide murein units (uncrosslinked, middle of chain); Two disacharide linked murein units, tetrapeptide corsslinked tetrapeptide (A2pm->D-ala) (middle of chain); Three disacharide linked murein units (tetrapeptide crosslinked tetrapeptide (A2pm->D-ala) & tetrapeptide corsslinked tetrapeptide (A2pm->D-ala)) (middle of chain); Two linked disacharide pentapeptide and tripeptide murein units (uncrosslinked, middle of chain); Two linked disacharide pentapeptide and tetrapeptide murein units (uncrosslinked, middle of chain); Two linked disacharide pentapeptide murein units (uncrosslinked, middle of chain); Three linked disacharide pentapeptide murein units (uncrosslinked, middle of chain); Two disacharide linked murein units, pentapeptide corsslinked tripeptide (A2pm->A2pm) (middle of chain); Two disacharide linked murein units, pentapeptide crosslinked tetrapeptide (A2pm->D-ala) (middle of chain); Three disacharide linked murein units (pentapeptide crosslinked tetrapeptide (A2pm->D-ala) tetrapeptide corsslinked tetrapeptide (A2pm->D-ala)) (middle of chain); Nitrite; Nitrate; L-Proline; Putrescine; Pyridoxine; Pyruvate; D-Ribose; Riboflavin; L-Rhamnose; D-Serine; L-Serine; Spermidine; Taurine; Thiamin; L-Tryptophan; Undecaprenyl-diphospho-N-acetylmuramoyl-(N-acetylglucosamine)-L-ala-D-glu-meso-2,6-diaminopimeloyl-D-ala-D-ala; Undecaprenyl diphosphate; Undecaprenyl phosphate; Uracil; L-Valine; Xanthine; D-Xylose; Methanol; Benzene; Phenol; Hydroquinone; Toluene; Naphthalene.
Boundary reactions, exit, enters the system: Methane.